A KEGG organism pathway
Organism: Thiopseudomonas alkaliphila (Prokaryotes > Bacteria > other Gammaproteobacteria > Thiopseudomonas) (part 3 of 7)
Derived from the reference map by orthology, which does not show that the pathway is active here.

Reaction sequence 23:
Step 6: dTDP <=> dTTP. ATP + dTDP <=> ADP + dTTP (R02093, EC 2.7.4.6). Catalysed by nucleoside-diphosphate kinase: AKN87_11740.

Reaction sequence 24:
Step 1: L-Glutamate <=> N-Acetyl-L-glutamate. Acetyl-CoA + L-Glutamate <=> CoA + N-Acetyl-L-glutamate (R00259, EC 2.3.1.1). Catalysed by glutamate N-acetyltransferase / amino-acid N-acetyltransferase: argJ (AKN87_00390); amino-acid N-acetyltransferase: AKN87_09370.
Step 2: N-Acetyl-L-glutamate <=> N-Acetyl-L-glutamate 5-phosphate. ATP + N-Acetyl-L-glutamate <=> ADP + N-Acetyl-L-glutamate 5-phosphate (R02649, EC 2.7.2.8). Catalysed by acetylglutamate kinase: AKN87_07635.
Step 3: N-Acetyl-L-glutamate 5-phosphate <=> N-Acetyl-L-glutamate 5-semialdehyde. N-Acetyl-L-glutamate 5-semialdehyde + Orthophosphate + NADP+ <=> N-Acetyl-L-glutamate 5-phosphate + NADPH + H+ (R03443, EC 1.2.1.38). Catalysed by N-acetyl-gamma-glutamyl-phosphate reductase: AKN87_09850.
Step 4: N-Acetyl-L-glutamate 5-semialdehyde <=> N-Acetylornithine. N-Acetylornithine + 2-Oxoglutarate <=> N-Acetyl-L-glutamate 5-semialdehyde + L-Glutamate (R02283, EC 2.6.1.11). Catalysed by acetylornithine/N-succinyldiaminopimelate aminotransferase: AKN87_09280.
Step 5: N-Acetylornithine <=> L-Ornithine. N-Acetylornithine + L-Glutamate <=> L-Ornithine + N-Acetyl-L-glutamate (R02282, EC 2.3.1.35). Catalysed by glutamate N-acetyltransferase / amino-acid N-acetyltransferase: argJ.

Reaction sequence 25:
Step 1: IMP <=> Xanthosine 5'-phosphate. IMP + NAD+ + H2O <=> Xanthosine 5'-phosphate + NADH + H+ (R01130, EC 1.1.1.205). Catalysed by IMP dehydrogenase: AKN87_05685.
Step 2: Xanthosine 5'-phosphate <=> GMP. ATP + Xanthosine 5'-phosphate + Ammonia <=> AMP + Diphosphate + GMP (R01230, EC 6.3.5.2). Catalysed by GMP synthase (glutamine-hydrolysing): guaA (AKN87_05680). Alternatively: ATP + Xanthosine 5'-phosphate + L-Glutamine + H2O <=> AMP + Diphosphate + GMP + L-Glutamate (R01231, EC 6.3.5.2). Catalysed by GMP synthase (glutamine-hydrolysing): guaA.
Step 3: GMP <=> GDP. ATP + GMP <=> ADP + GDP (R00332, EC 2.7.4.8). Catalysed by guanylate kinase: AKN87_08980.
Step 4: GDP <=> GTP. ATP + GDP <=> ADP + GTP (R00330, EC 2.7.4.6). Catalysed by nucleoside-diphosphate kinase: AKN87_11740.

Reaction sequence 26:
Step 1: UMP <=> UDP. ATP + UMP <=> ADP + UDP (R00158, EC 2.7.4.22). Catalysed by uridylate kinase: AKN87_04055.
Step 2: UDP <=> UTP. ATP + UDP <=> ADP + UTP (R00156, EC 2.7.4.6). Catalysed by nucleoside-diphosphate kinase: AKN87_11740.
Step 3: UTP <=> CTP. ATP + UTP + Ammonia <=> ADP + Orthophosphate + CTP (R00571, EC 6.3.4.2). Catalysed by CTP synthase: pyrG (AKN87_01330). Alternatively: ATP + UTP + L-Glutamine + H2O <=> ADP + Orthophosphate + CTP + L-Glutamate (R00573, EC 6.3.4.2). Catalysed by CTP synthase: pyrG.
Step 4: CTP <=> CDP. ATP + CDP <=> ADP + CTP (R00570, EC 2.7.4.6). Catalysed by nucleoside-diphosphate kinase: AKN87_11740.

Reaction sequence 27:
Step 1: L-Aspartate <=> Iminoaspartate. L-Aspartate + Oxygen <=> Iminoaspartate + Hydrogen peroxide (R00481, EC 1.4.3.16). Catalysed by L-aspartate oxidase: AKN87_02540.
Step 2: Iminoaspartate <=> Quinolinate. Quinolinate + 2 H2O + Orthophosphate <=> Iminoaspartate + Glycerone phosphate (R04292, EC 2.5.1.72). Catalysed by quinolinate synthase: AKN87_06350.
Step 3: Quinolinate <=> Nicotinate D-ribonucleotide. Nicotinate D-ribonucleotide + Diphosphate + CO2 <=> Quinolinate + 5-Phospho-alpha-D-ribose 1-diphosphate (R03348, EC 2.4.2.19). Catalysed by nicotinate-nucleotide pyrophosphorylase (carboxylating): AKN87_06125.
Step 4: Nicotinate D-ribonucleotide <=> Deamino-NAD+. ATP + Nicotinate D-ribonucleotide <=> Diphosphate + Deamino-NAD+ (R03005, EC 2.7.7.18). Catalysed by nicotinate-nucleotide adenylyltransferase: AKN87_01015.
Step 5: Deamino-NAD+ <=> NAD+. ATP + Deamino-NAD+ + L-Glutamine + H2O <=> AMP + Diphosphate + NAD+ + L-Glutamate (R00257, EC 6.3.5.1). Catalysed by NAD+ synthase (glutamine-hydrolysing): AKN87_06260.

Reaction sequence 28:
Step 1: D-Fructose 6-phosphate + D-Glyceraldehyde 3-phosphate <=> D-Erythrose 4-phosphate + D-Xylulose 5-phosphate (R01067, EC 2.2.1.1). Catalysed by transketolase: AKN87_08160.
Step 2: D-Erythrose 4-phosphate + D-Fructose 6-phosphate <=> Sedoheptulose 7-phosphate + D-Glyceraldehyde 3-phosphate. Sedoheptulose 7-phosphate + D-Glyceraldehyde 3-phosphate <=> D-Erythrose 4-phosphate + D-Fructose 6-phosphate (R08575, EC 2.2.1.2). Catalysed by transaldolase: AKN87_02520.
Step 3: Sedoheptulose 7-phosphate + D-Glyceraldehyde 3-phosphate <=> D-Ribose 5-phosphate + D-Xylulose 5-phosphate (R01641, EC 2.2.1.1). Catalysed by transketolase: AKN87_08160.
Step 4: D-Xylulose 5-phosphate <=> D-Ribulose 5-phosphate. D-Ribulose 5-phosphate <=> D-Xylulose 5-phosphate (R01529, EC 5.1.3.1). Catalysed by ribulose-phosphate 3-epimerase: AKN87_06505.
Step 5: D-Ribulose 5-phosphate <=> D-Ribose 5-phosphate. D-Ribose 5-phosphate <=> D-Ribulose 5-phosphate (R01056, EC 5.3.1.6). Catalysed by ribose 5-phosphate isomerase A: AKN87_08495.

Reaction sequence 29:
Step 1: Pantothenate <=> D-4'-Phosphopantothenate. ATP + Pantothenate <=> ADP + D-4'-Phosphopantothenate (R03018, EC 2.7.1.33). Catalysed by type III pantothenate kinase: AKN87_09905.
Step 2: D-4'-Phosphopantothenate <=> (R)-4'-Phosphopantothenoyl-L-cysteine. CTP + D-4'-Phosphopantothenate + L-Cysteine <=> CMP + Diphosphate + (R)-4'-Phosphopantothenoyl-L-cysteine (R04231, EC 6.3.2.5). Catalysed by phosphopantothenoylcysteine decarboxylase / phosphopantothenate---cysteine ligase: AKN87_07620.
Step 3: (R)-4'-Phosphopantothenoyl-L-cysteine <=> Pantetheine 4'-phosphate. (R)-4'-Phosphopantothenoyl-L-cysteine <=> Pantetheine 4'-phosphate + CO2 (R03269, EC 4.1.1.36). Catalysed by phosphopantothenoylcysteine decarboxylase / phosphopantothenate---cysteine ligase: AKN87_07620.
Step 4: Pantetheine 4'-phosphate <=> Dephospho-CoA. ATP + Pantetheine 4'-phosphate <=> Diphosphate + Dephospho-CoA (R03035, EC 2.7.7.3). Catalysed by pantetheine-phosphate adenylyltransferase: AKN87_09550.
Step 5: Dephospho-CoA <=> CoA. ATP + Dephospho-CoA <=> ADP + CoA (R00130, EC 2.7.1.24). Catalysed by dephospho-CoA kinase: AKN87_06470.

Reaction sequence 30:
Step 1: Pimeloyl-[acyl-carrier protein] <=> 8-Amino-7-oxononanoate. Pimeloyl-[acyl-carrier protein] + L-Alanine <=> 8-Amino-7-oxononanoate + Acyl-carrier protein + CO2 (R10124, EC 2.3.1.47). Catalysed by 8-amino-7-oxononanoate synthase: AKN87_08175.
Step 2: New starting compound: Pimeloyl-CoA <=> 8-Amino-7-oxononanoate. Pimeloyl-CoA + L-Alanine <=> 8-Amino-7-oxononanoate + CoA + CO2 (R03210, EC 2.3.1.47). Catalysed by 8-amino-7-oxononanoate synthase: AKN87_08175.
Step 3: 8-Amino-7-oxononanoate <=> 7,8-Diaminononanoate. S-Adenosyl-L-methionine + 8-Amino-7-oxononanoate <=> S-Adenosyl-4-methylthio-2-oxobutanoate + 7,8-Diaminononanoate (R03231, EC 2.6.1.62). Catalysed by adenosylmethionine---8-amino-7-oxononanoate aminotransferase: AKN87_08405.
Step 4: 7,8-Diaminononanoate <=> Dethiobiotin. ATP + 7,8-Diaminononanoate + CO2 <=> ADP + Orthophosphate + Dethiobiotin (R03182, EC 6.3.3.3). Catalysed by dethiobiotin synthetase: AKN87_08190.
Step 5: Dethiobiotin <=> Biotin. Dethiobiotin + Sulfur donor + 2 S-Adenosyl-L-methionine + 2 e- + 2 H+ <=> Biotin + 2 L-Methionine + 2 5'-Deoxyadenosine (R01078, EC 2.8.1.6). Catalysed by biotin synthase: AKN87_08170.

Reaction sequence 31:
Step 1: GTP <=> (8S)-3',8-Cyclo-7,8-dihydroguanosine 5'-triphosphate. GTP + S-Adenosyl-L-methionine + Reduced acceptor <=> (8S)-3',8-Cyclo-7,8-dihydroguanosine 5'-triphosphate + 5'-Deoxyadenosine + L-Methionine + Acceptor (R09394, EC 4.1.99.22). Catalysed by GTP 3',8-cyclase: AKN87_07925.
Step 2: (8S)-3',8-Cyclo-7,8-dihydroguanosine 5'-triphosphate <=> Precursor Z. (8S)-3',8-Cyclo-7,8-dihydroguanosine 5'-triphosphate + H2O <=> Precursor Z + Diphosphate (R11372, EC 4.6.1.17). Catalysed by cyclic pyranopterin monophosphate synthase: moaC (AKN87_08215).
Step 3: Precursor Z <=> Molybdopterin. Precursor Z + 2 Thiocarboxy-[sulfur-carrier protein] <=> Molybdopterin + 2 Sulfur-carrier protein (R09395, EC 2.8.1.12). Catalysed by molybdopterin synthase catalytic subunit: AKN87_09160.
Step 4: Molybdopterin <=> Adenylated molybdopterin. ATP + Molybdopterin <=> Diphosphate + Adenylated molybdopterin (R09726, EC 2.7.7.75). Catalysed by molybdopterin adenylyltransferase: AKN87_08205.
Step 5: Adenylated molybdopterin <=> Molybdoenzyme molybdenum cofactor. Adenylated molybdopterin + Molybdate <=> Molybdoenzyme molybdenum cofactor + AMP + H2O (R09735, EC 2.10.1.1). Catalysed by molybdopterin molybdotransferase: AKN87_08200, AKN87_09165.

Reaction sequence 32:
Step 1: IMP <=> N6-(1,2-Dicarboxyethyl)-AMP. GTP + IMP + L-Aspartate <=> GDP + Orthophosphate + N6-(1,2-Dicarboxyethyl)-AMP (R01135, EC 6.3.4.4). Catalysed by adenylosuccinate synthase: AKN87_06210.
Step 2: N6-(1,2-Dicarboxyethyl)-AMP <=> AMP. N6-(1,2-Dicarboxyethyl)-AMP <=> Fumarate + AMP (R01083, EC 4.3.2.2). Catalysed by adenylosuccinate lyase: AKN87_05245.
Step 3: AMP <=> ADP. ATP + AMP <=> 2 ADP (R00127, EC 2.7.4.3). Catalysed by adenylate kinase: AKN87_00750.
Step 4: ADP <=> ATP. ATP + NDP <=> ADP + Nucleoside triphosphate (R00331, EC 2.7.4.6). Catalysed by nucleoside-diphosphate kinase: AKN87_11740.

Reaction sequence 33:
Step 1: D-Ribulose 5-phosphate <=> D-Arabinose 5-phosphate. D-Arabinose 5-phosphate <=> D-Ribulose 5-phosphate (R01530, EC 5.3.1.13). Catalysed by arabinose-5-phosphate isomerase: AKN87_03345.
Step 2: D-Arabinose 5-phosphate <=> 3-Deoxy-D-manno-octulosonate 8-phosphate. 3-Deoxy-D-manno-octulosonate 8-phosphate + Orthophosphate <=> Phosphoenolpyruvate + D-Arabinose 5-phosphate + H2O (R03254, EC 2.5.1.55). Catalysed by 2-dehydro-3-deoxyphosphooctonate aldolase (KDO 8-P synthase): AKN87_01325.
Step 3: 3-Deoxy-D-manno-octulosonate 8-phosphate <=> 3-Deoxy-D-manno-octulosonate. 3-Deoxy-D-manno-octulosonate 8-phosphate + H2O <=> 3-Deoxy-D-manno-octulosonate + Orthophosphate (R03350, EC 3.1.3.45). Catalysed by 3-deoxy-D-manno-octulosonate 8-phosphate phosphatase (KDO 8-P phosphatase): AKN87_03350.
Step 4: 3-Deoxy-D-manno-octulosonate <=> CMP-3-deoxy-D-manno-octulosonate. CTP + 3-Deoxy-D-manno-octulosonate <=> Diphosphate + CMP-3-deoxy-D-manno-octulosonate (R03351, EC 2.7.7.38). Catalysed by 3-deoxy-manno-octulosonate cytidylyltransferase (CMP-KDO synthetase): AKN87_04245.

Reaction sequence 34:
Step 1: beta-D-Glucose 6-phosphate <=> D-Glucono-1,5-lactone 6-phosphate. beta-D-Glucose 6-phosphate + NADP+ <=> D-Glucono-1,5-lactone 6-phosphate + NADPH + H+ (R02736, EC 1.1.1.363, 1.1.1.49). Catalysed by glucose-6-phosphate 1-dehydrogenase: AKN87_10700.
Step 2: D-Glucono-1,5-lactone 6-phosphate <=> 6-Phospho-D-gluconate. D-Glucono-1,5-lactone 6-phosphate + H2O <=> 6-Phospho-D-gluconate (R02035, EC 3.1.1.31). Catalysed by 6-phosphogluconolactonase: AKN87_01405.
Step 3: 6-Phospho-D-gluconate <=> 2-Dehydro-3-deoxy-6-phospho-D-gluconate. 6-Phospho-D-gluconate <=> 2-Dehydro-3-deoxy-6-phospho-D-gluconate + H2O (R02036, EC 4.2.1.12). Catalysed by phosphogluconate dehydratase: AKN87_01410.
Step 4: 2-Dehydro-3-deoxy-6-phospho-D-gluconate <=> D-Glyceraldehyde 3-phosphate + Pyruvate (R05605, EC 4.1.2.14). Catalysed by 2-dehydro-3-deoxyphosphogluconate aldolase / (4S)-4-hydroxy-2-oxoglutarate aldolase: AKN87_01415.

Reaction sequence 35:
Step 1: 3-Methyl-2-oxobutanoic acid + Acetyl-CoA <=> alpha-Isopropylmalate. alpha-Isopropylmalate + CoA <=> Acetyl-CoA + 3-Methyl-2-oxobutanoic acid + H2O (R01213, EC 2.3.3.13). Catalysed by 2-isopropylmalate synthase: AKN87_05485, AKN87_10615.
Step 2: alpha-Isopropylmalate => (2R,3S)-3-Isopropylmalate. alpha-Isopropylmalate <=> 2-Isopropylmaleate + H2O (R03968, EC 4.2.1.33). Catalysed by 3-isopropylmalate/(R)-2-methylmalate dehydratase large subunit: AKN87_02280; 3-isopropylmalate/(R)-2-methylmalate dehydratase small subunit: AKN87_02285. Then: (2R,3S)-3-Isopropylmalate <=> 2-Isopropylmaleate + H2O (R04001, EC 4.2.1.33). Catalysed by 3-isopropylmalate/(R)-2-methylmalate dehydratase large subunit: AKN87_02280; 3-isopropylmalate/(R)-2-methylmalate dehydratase small subunit: AKN87_02285.
Step 3: (2R,3S)-3-Isopropylmalate <=> 4-Methyl-2-oxopentanoate. (2R,3S)-3-Isopropylmalate + NAD+ <=> (2S)-2-Isopropyl-3-oxosuccinate + NADH + H+ (R04426, EC 1.1.1.85). Catalysed by 3-isopropylmalate dehydrogenase: AKN87_02290. Then: 4-Methyl-2-oxopentanoate + CO2 <=> (2S)-2-Isopropyl-3-oxosuccinate (R01652). Non-enzymatic.

Reaction sequence 36 (genes listed for only part of it):
Step 1: Acetyl-CoA <=> Malonyl-CoA. ATP + Acetyl-CoA + HCO3- <=> ADP + Orthophosphate + Malonyl-CoA (R00742, EC 6.4.1.2). Catalysed by acetyl-CoA carboxylase, biotin carboxylase subunit: AKN87_05945; acetyl-CoA carboxylase carboxyl transferase subunit alpha: AKN87_03225; acetyl-CoA carboxylase carboxyl transferase subunit beta: AKN87_12020; acetyl-CoA carboxylase biotin carboxyl carrier protein: AKN87_05940.
Step 2: Malonyl-CoA <=> Malonyl-[acyl-carrier protein]. Malonyl-CoA + Acyl-carrier protein <=> CoA + Malonyl-[acyl-carrier protein] (R01626, EC 2.3.1.39). Catalysed by [acyl-carrier-protein] S-malonyltransferase: AKN87_00690.
Step 3: From the substrate of step 1: Acetyl-CoA <=> Acetyl-[acyl-carrier protein]. Reaction R01624. No gene is listed for this step.
Step 4: Acetyl-[acyl-carrier protein] + Malonyl-[acyl-carrier protein] <=> Acetoacetyl-[acp]. Reaction R04355 (AKN87_03245, AKN87_00705), as in step 1 of reaction sequence 1.
  Alternative to steps 3-4: Acetyl-CoA + Malonyl-[acyl-carrier protein] <=> Acetoacetyl-[acp]. Acetyl-CoA + Malonyl-[acyl-carrier protein] <=> Acetoacetyl-[acp] + CoA + CO2 (R10707, EC 2.3.1.180). Catalysed by 3-oxoacyl-[acyl-carrier-protein] synthase III: AKN87_10515.

Reaction sequence 37:
Step 1: Octanoyl-[acp] <=> [Lipoyl-carrier protein E2]-N6-octanoyl-L-lysine. Octanoyl-[acp] + Lipoyl-carrier protein E2 <=> [Lipoyl-carrier protein E2]-N6-octanoyl-L-lysine + Acyl-carrier protein (R12427, EC 2.3.1.181). Catalysed by lipoyl(octanoyl) transferase: AKN87_01060.
Step 2: [Lipoyl-carrier protein E2]-N6-octanoyl-L-lysine <=> Enzyme N6-(dihydrolipoyl)lysine. [Lipoyl-carrier protein E2]-N6-octanoyl-L-lysine + [Fe-S] cluster scaffold protein carrying a [4Fe-4S]2+ cluster + 2 S-Adenosyl-L-methionine + 2 Reduced [2Fe-2S] ferredoxin + 8 H+ <=> Enzyme N6-(dihydrolipoyl)lysine + [Fe-S] cluster scaffold protein + 2 Hydrogen sulfide + 4 Fe2+ + 2 L-Methionine + 2 5'-Deoxyadenosine + 2 Oxidized [2Fe-2S] ferredoxin (R12423, EC 2.8.1.8). Catalysed by lipoyl synthase: AKN87_01065.
Step 3: From the substrate of step 1: Octanoyl-[acp] <=> [Glycine cleavage system H]-N6-octanoyl-L-lysine. Octanoyl-[acp] + Glycine cleavage system H <=> [Glycine cleavage system H]-N6-octanoyl-L-lysine + Acyl-carrier protein (R12428, EC 2.3.1.181). Catalysed by lipoyl(octanoyl) transferase: AKN87_01060.
Step 4: [Glycine cleavage system H]-N6-octanoyl-L-lysine <=> Dihydrolipoylprotein. [Glycine cleavage system H]-N6-octanoyl-L-lysine + [Fe-S] cluster scaffold protein carrying a [4Fe-4S]2+ cluster + 2 S-Adenosyl-L-methionine + 2 Reduced [2Fe-2S] ferredoxin + 8 H+ <=> Dihydrolipoylprotein + [Fe-S] cluster scaffold protein + 2 Hydrogen sulfide + 4 Fe2+ + 2 L-Methionine + 2 5'-Deoxyadenosine + 2 Oxidized [2Fe-2S] ferredoxin (R12424, EC 2.8.1.8). Catalysed by lipoyl synthase: AKN87_01065.

Reaction sequence 38:
Step 1: UDP-N-acetyl-alpha-D-glucosamine <=> UDP-N-acetyl-2-amino-2-deoxy-D-glucuronate. UDP-N-acetyl-alpha-D-glucosamine + 2 NAD+ + H2O <=> UDP-N-acetyl-2-amino-2-deoxy-D-glucuronate + 2 NADH + 2 H+ (R00421, EC 1.1.1.136). Catalysed by UDP-N-acetyl-D-glucosamine/UDP-N-acetyl-D-galactosamine dehydrogenase: AKN87_11380.
Step 2: UDP-N-acetyl-2-amino-2-deoxy-D-glucuronate <=> UDP-N-acetyl-D-galactosaminuronic acid (R08706, EC 5.1.3.45). Catalysed by UDP-N-acetylglucosamine/UDP-N-acetyl-alpha-D-glucosaminouronate 4-epimerase: AKN87_11385.
Step 3: From the substrate of step 1: UDP-N-acetyl-alpha-D-glucosamine <=> UDP-N-acetyl-D-galactosamine (R00418, EC 5.1.3.7). Catalysed by UDP-N-acetylglucosamine/UDP-N-acetyl-alpha-D-glucosaminouronate 4-epimerase: AKN87_11385.
Step 4: UDP-N-acetyl-D-galactosamine <=> UDP-N-acetyl-D-galactosaminuronic acid. UDP-N-acetyl-D-galactosamine + 2 NAD+ + H2O <=> UDP-N-acetyl-D-galactosaminuronic acid + 2 NADH + 2 H+ (R06894, EC 1.1.1.-). Catalysed by UDP-N-acetyl-D-glucosamine/UDP-N-acetyl-D-galactosamine dehydrogenase: AKN87_11380.

Reaction sequence 39:
Step 1: 1,6-Anhydro-N-acetyl-beta-muramate <=> N-Acetylmuramic acid 6-phosphate. ATP + 1,6-Anhydro-N-acetyl-beta-muramate + H2O <=> ADP + N-Acetylmuramic acid 6-phosphate (R12755, EC 2.7.1.170). Catalysed by anhydro-N-acetylmuramic acid kinase: AKN87_09860.
Step 2: N-Acetylmuramic acid 6-phosphate <=> N-Acetylmuramate. N-Acetylmuramic acid 6-phosphate + H2O <=> N-Acetylmuramate + Orthophosphate (R11785, EC 3.1.3.105). Catalysed by N-acetyl-D-muramate 6-phosphate phosphatase: AKN87_02250.
Step 3: N-Acetylmuramate <=> N-Acetylmuramic acid alpha-1-phosphate. N-Acetylmuramate + ATP <=> N-Acetylmuramic acid alpha-1-phosphate + ADP (R11024, EC 2.7.1.221). Catalysed by N-acetylmuramate 1-kinase: AKN87_06655.
Step 4: N-Acetylmuramic acid alpha-1-phosphate <=> UDP-N-acetylmuramate. N-Acetylmuramic acid alpha-1-phosphate + UTP <=> UDP-N-acetylmuramate + Diphosphate (R11025, EC 2.7.7.99). Catalysed by N-acetyl-alpha-D-muramate 1-phosphate uridylyltransferase: AKN87_06650.

Reaction sequence 40:
Step 1: 3-Phospho-D-glycerate <=> 3-Phosphonooxypyruvate. 3-Phospho-D-glycerate + NAD+ <=> 3-Phosphonooxypyruvate + NADH + H+ (R01513, EC 1.1.1.95). Catalysed by D-3-phosphoglycerate dehydrogenase / 2-oxoglutarate reductase: AKN87_07535.
Step 2: 3-Phosphonooxypyruvate <=> O-Phospho-L-serine. O-Phospho-L-serine + 2-Oxoglutarate <=> 3-Phosphonooxypyruvate + L-Glutamate (R04173, EC 2.6.1.52). Catalysed by phosphoserine aminotransferase: AKN87_03660, AKN87_09270.
Step 3: O-Phospho-L-serine <=> L-Serine. O-Phospho-L-serine + H2O <=> L-Serine + Orthophosphate (R00582, EC 3.1.3.3). Catalysed by phosphoserine phosphatase: AKN87_06755; phosphoserine / homoserine phosphotransferase: thrH.

Reaction sequence 41:
Step 1: Chorismate <=> Prephenate (R01715, EC 5.4.99.5). Catalysed by chorismate mutase / prephenate dehydratase: AKN87_03655.
Step 2: Prephenate <=> Phenylpyruvate. Prephenate <=> Phenylpyruvate + H2O + CO2 (R01373, EC 4.2.1.51). Catalysed by chorismate mutase / prephenate dehydratase: AKN87_03655.
Step 3: Phenylpyruvate <=> L-Phenylalanine. L-Phenylalanine + 2-Oxoglutarate <=> Phenylpyruvate + L-Glutamate (R00694, EC 2.6.1.57, 2.6.1.9). Catalysed by histidinol-phosphate aminotransferase: AKN87_03295, AKN87_03650; aromatic-amino-acid transaminase: AKN87_03970.

Reaction sequence 42:
Step 1: Chorismate <=> Prephenate. Reaction R01715 (AKN87_03655), as in step 1 of reaction sequence 41.
Step 2: Prephenate <=> L-Arogenate. Oxaloacetate + L-Arogenate <=> L-Aspartate + Prephenate (R01731, EC 2.6.1.57). Catalysed by aromatic-amino-acid transaminase: AKN87_03970.
Step 3: L-Arogenate <=> L-Tyrosine. L-Arogenate + NAD+ <=> L-Tyrosine + CO2 + NADH + H+ (R00732, EC 1.3.1.43). Catalysed by cyclohexadieny/prephenate dehydrogenase / 3-phosphoshikimate 1-carboxyvinyltransferase: AKN87_03645.

Reaction sequence 43:
Step 1: L-Glutamate <=> L-Glutamyl 5-phosphate. ATP + L-Glutamate <=> ADP + L-Glutamyl 5-phosphate (R00239, EC 2.7.2.11). Catalysed by glutamate 5-kinase: AKN87_06320.
Step 2: L-Glutamyl 5-phosphate <=> L-Glutamate 5-semialdehyde. L-Glutamate 5-semialdehyde + Orthophosphate + NADP+ <=> L-Glutamyl 5-phosphate + NADPH + H+ (R03313, EC 1.2.1.41). Catalysed by glutamate-5-semialdehyde dehydrogenase: AKN87_01010.
Step 3: L-Glutamate 5-semialdehyde <=> (S)-1-Pyrroline-5-carboxylate. L-Glutamate 5-semialdehyde <=> (S)-1-Pyrroline-5-carboxylate + H2O (R03314). Non-enzymatic.
Step 4: (S)-1-Pyrroline-5-carboxylate <=> L-Proline. L-Proline + NADP+ <=> (S)-1-Pyrroline-5-carboxylate + NADPH + H+ (R01251, EC 1.5.1.2). Catalysed by pyrroline-5-carboxylate reductase: AKN87_09485.

Reaction sequence 44:
Step 1: Choline <=> Betaine aldehyde. Choline + Acceptor <=> Betaine aldehyde + Reduced acceptor (R01025, EC 1.1.99.1). Catalysed by choline dehydrogenase: AKN87_06900.
Step 2: Betaine aldehyde <=> Betaine. Betaine aldehyde + NAD+ + H2O <=> Betaine + NADH + 2 H+ (R02565, EC 1.2.1.8). Catalysed by betaine-aldehyde dehydrogenase: AKN87_06905. Alternatively: Betaine aldehyde + NADP+ + H2O <=> Betaine + NADPH + 2 H+ (R02566, EC 1.2.1.8). Catalysed by betaine-aldehyde dehydrogenase: AKN87_06905.

Reaction sequence 45:
Step 1: Phosphatidate <=> CDP-diacylglycerol. CTP + Phosphatidate <=> Diphosphate + CDP-diacylglycerol (R01799, EC 2.7.7.41). Catalysed by phosphatidate cytidylyltransferase: AKN87_04040.
Step 2: CDP-diacylglycerol <=> Phosphatidylserine. CDP-diacylglycerol + L-Serine <=> CMP + Phosphatidylserine (R01800, EC 2.7.8.8). Catalysed by CDP-diacylglycerol---serine O-phosphatidyltransferase: AKN87_11965.
Step 3: Phosphatidylserine <=> Phosphatidylethanolamine. Phosphatidylserine <=> Phosphatidylethanolamine + CO2 (R02055, EC 4.1.1.65). Catalysed by phosphatidylserine decarboxylase: AKN87_05980.

Reaction sequence 46:
Step 1: Carbamoyl phosphate + L-Ornithine <=> L-Citrulline. Carbamoyl phosphate + L-Ornithine <=> Orthophosphate + L-Citrulline (R01398, EC 2.1.3.3). Catalysed by ornithine carbamoyltransferase: AKN87_03850.
Step 2: L-Citrulline + L-Aspartate <=> N-(L-Arginino)succinate. ATP + L-Citrulline + L-Aspartate <=> AMP + Diphosphate + N-(L-Arginino)succinate (R01954, EC 6.3.4.5). Catalysed by argininosuccinate synthase: AKN87_02225.
Step 3: N-(L-Arginino)succinate <=> L-Arginine + Fumarate. N-(L-Arginino)succinate <=> Fumarate + L-Arginine (R01086, EC 4.3.2.1). Catalysed by argininosuccinate lyase: AKN87_00840.

Reaction sequence 47:
Step 1: L-Glutamate <=> gamma-L-Glutamyl-L-cysteine. ATP + L-Glutamate + L-Cysteine <=> ADP + Orthophosphate + gamma-L-Glutamyl-L-cysteine (R00894, EC 6.3.2.2). Catalysed by glutamate---cysteine ligase: AKN87_09765.
Step 2: gamma-L-Glutamyl-L-cysteine <=> Glutathione. ATP + gamma-L-Glutamyl-L-cysteine + Glycine <=> ADP + Orthophosphate + Glutathione (R00497, EC 6.3.2.3). Catalysed by glutathione synthase: AKN87_09415.

Reaction sequence 48:
Step 1: Acetyl-CoA <=> Acetyl phosphate. Acetyl-CoA + Orthophosphate <=> CoA + Acetyl phosphate (R00230, EC 2.3.1.8). Catalysed by phosphate acetyltransferase: AKN87_06830.
Step 2: Acetyl phosphate <=> Acetate. ATP + Acetate <=> ADP + Acetyl phosphate (R00315, EC 2.7.2.1). Catalysed by acetate kinase: AKN87_06825.

Reaction sequence 49:
Step 1: L-Proline <=> (S)-1-Pyrroline-5-carboxylate. L-Proline + Quinone <=> (S)-1-Pyrroline-5-carboxylate + Hydroquinone (R01253, EC 1.5.5.2). Catalysed by RHH-type transcriptional regulator, proline utilization regulon repressor / proline dehydrogenase / delta 1-pyrroline-5-carboxylate dehydrogenase: AKN87_11280.
Step 2: (S)-1-Pyrroline-5-carboxylate <=> L-Glutamate 5-semialdehyde. L-Glutamate 5-semialdehyde <=> (S)-1-Pyrroline-5-carboxylate + H2O (R03314). Non-enzymatic.
Step 3: L-Glutamate 5-semialdehyde <=> L-Glutamate. L-Glutamate 5-semialdehyde + NADP+ + H2O <=> L-Glutamate + NADPH + H+ (R13148, EC 1.2.1.88). Catalysed by RHH-type transcriptional regulator, proline utilization regulon repressor / proline dehydrogenase / delta 1-pyrroline-5-carboxylate dehydrogenase: AKN87_11280.

Reaction sequence 50:
Step 1: UDP-glucose <=> UDP-glucuronate. UDP-glucose + H2O + 2 NAD+ <=> UDP-glucuronate + 2 NADH + 2 H+ (R00286, EC 1.1.1.22). Catalysed by UDPglucose 6-dehydrogenase: AKN87_11430.
Step 2: UDP-glucuronate <=> UDP-D-galacturonate (R01385, EC 5.1.3.6). Catalysed by UDP-glucuronate 4-epimerase: AKN87_11425.

Reaction sequence 51 (genes listed for only part of it):
Step 1: Palmitoyl-CoA <=> trans-Hexadec-2-enoyl-CoA. Reaction R01279. No gene is listed for this step.
Step 2: trans-Hexadec-2-enoyl-CoA <=> (S)-3-Hydroxyhexadecanoyl-CoA. (S)-3-Hydroxyhexadecanoyl-CoA <=> trans-Hexadec-2-enoyl-CoA + H2O (R04738, EC 4.2.1.17). Catalysed by 3-hydroxyacyl-CoA dehydrogenase / enoyl-CoA hydratase / 3-hydroxybutyryl-CoA epimerase / enoyl-CoA isomerase: fadB (AKN87_05095).
Step 3: (S)-3-Hydroxyhexadecanoyl-CoA <=> 3-Oxopalmitoyl-CoA. (S)-3-Hydroxyhexadecanoyl-CoA + NAD+ <=> 3-Oxopalmitoyl-CoA + NADH + H+ (R04737, EC 1.1.1.35). Catalysed by 3-hydroxyacyl-CoA dehydrogenase / enoyl-CoA hydratase / 3-hydroxybutyryl-CoA epimerase / enoyl-CoA isomerase: fadB.
Step 4: 3-Oxopalmitoyl-CoA <=> Tetradecanoyl-CoA + Acetyl-CoA. Tetradecanoyl-CoA + Acetyl-CoA <=> CoA + 3-Oxopalmitoyl-CoA (R03991, EC 2.3.1.16). Catalysed by acetyl-CoA acyltransferase: fadA (AKN87_05090).
Step 5: Tetradecanoyl-CoA <=> trans-Tetradec-2-enoyl-CoA. Reaction R03990. No gene is listed for this step.
Step 6: trans-Tetradec-2-enoyl-CoA <=> (S)-3-Hydroxytetradecanoyl-CoA. (S)-3-Hydroxytetradecanoyl-CoA <=> trans-Tetradec-2-enoyl-CoA + H2O (R04740, EC 4.2.1.17). Catalysed by 3-hydroxyacyl-CoA dehydrogenase / enoyl-CoA hydratase / 3-hydroxybutyryl-CoA epimerase / enoyl-CoA isomerase: fadB.
Step 7: (S)-3-Hydroxytetradecanoyl-CoA <=> 3-Oxotetradecanoyl-CoA. (S)-3-Hydroxytetradecanoyl-CoA + NAD+ <=> 3-Oxotetradecanoyl-CoA + NADH (R04739, EC 1.1.1.35). Catalysed by 3-hydroxyacyl-CoA dehydrogenase / enoyl-CoA hydratase / 3-hydroxybutyryl-CoA epimerase / enoyl-CoA isomerase: fadB.
Step 8: 3-Oxotetradecanoyl-CoA <=> Lauroyl-CoA + Acetyl-CoA. Lauroyl-CoA + Acetyl-CoA <=> CoA + 3-Oxotetradecanoyl-CoA (R03858, EC 2.3.1.16). Catalysed by acetyl-CoA acyltransferase: fadA.
Step 9: Lauroyl-CoA <=> 2-trans-Dodecenoyl-CoA. Reaction R03857. No gene is listed for this step.
Step 10: 2-trans-Dodecenoyl-CoA <=> (S)-3-Hydroxydodecanoyl-CoA. (S)-3-Hydroxydodecanoyl-CoA <=> 2-trans-Dodecenoyl-CoA + H2O (R04170, EC 4.2.1.17). Catalysed by 3-hydroxyacyl-CoA dehydrogenase / enoyl-CoA hydratase / 3-hydroxybutyryl-CoA epimerase / enoyl-CoA isomerase: fadB.
Step 11: (S)-3-Hydroxydodecanoyl-CoA <=> 3-Oxododecanoyl-CoA. (S)-3-Hydroxydodecanoyl-CoA + NAD+ <=> 3-Oxododecanoyl-CoA + NADH + H+ (R04741, EC 1.1.1.35). Catalysed by 3-hydroxyacyl-CoA dehydrogenase / enoyl-CoA hydratase / 3-hydroxybutyryl-CoA epimerase / enoyl-CoA isomerase: fadB.
Step 12: 3-Oxododecanoyl-CoA <=> Decanoyl-CoA + Acetyl-CoA. Decanoyl-CoA + Acetyl-CoA <=> CoA + 3-Oxododecanoyl-CoA (R04742, EC 2.3.1.16). Catalysed by acetyl-CoA acyltransferase: fadA.
Step 13: Decanoyl-CoA <=> trans-Dec-2-enoyl-CoA. Reaction R04754. No gene is listed for this step.
Step 14: trans-Dec-2-enoyl-CoA <=> (S)-Hydroxydecanoyl-CoA. (S)-Hydroxydecanoyl-CoA <=> trans-Dec-2-enoyl-CoA + H2O (R04744, EC 4.2.1.17). Catalysed by 3-hydroxyacyl-CoA dehydrogenase / enoyl-CoA hydratase / 3-hydroxybutyryl-CoA epimerase / enoyl-CoA isomerase: fadB.
Step 15: (S)-Hydroxydecanoyl-CoA <=> 3-Oxodecanoyl-CoA. Reaction R04743. No gene is listed for this step.
Step 16: 3-Oxodecanoyl-CoA <=> Octanoyl-CoA + Acetyl-CoA. Octanoyl-CoA + Acetyl-CoA <=> CoA + 3-Oxodecanoyl-CoA (R03778, EC 2.3.1.16). Catalysed by acetyl-CoA acyltransferase: fadA.
Step 17: Octanoyl-CoA <=> trans-Oct-2-enoyl-CoA. Reaction R03777. No gene is listed for this step.
Step 18: trans-Oct-2-enoyl-CoA <=> (S)-3-Hydroxyoctanoyl-CoA. (S)-3-Hydroxyoctanoyl-CoA <=> trans-Oct-2-enoyl-CoA + H2O (R04746, EC 4.2.1.17). Catalysed by 3-hydroxyacyl-CoA dehydrogenase / enoyl-CoA hydratase / 3-hydroxybutyryl-CoA epimerase / enoyl-CoA isomerase: fadB.
Step 19: (S)-3-Hydroxyoctanoyl-CoA <=> 3-Oxooctanoyl-CoA. (S)-3-Hydroxyoctanoyl-CoA + NAD+ <=> 3-Oxooctanoyl-CoA + NADH + H+ (R04745, EC 1.1.1.35). Catalysed by 3-hydroxyacyl-CoA dehydrogenase / enoyl-CoA hydratase / 3-hydroxybutyryl-CoA epimerase / enoyl-CoA isomerase: fadB.
Step 20: 3-Oxooctanoyl-CoA <=> Hexanoyl-CoA + Acetyl-CoA. Hexanoyl-CoA + Acetyl-CoA <=> CoA + 3-Oxooctanoyl-CoA (R04747, EC 2.3.1.16). Catalysed by acetyl-CoA acyltransferase: fadA.
Step 21: Hexanoyl-CoA <=> trans-Hex-2-enoyl-CoA. Reaction R04751. No gene is listed for this step.
Step 22: trans-Hex-2-enoyl-CoA <=> (S)-Hydroxyhexanoyl-CoA. (S)-Hydroxyhexanoyl-CoA <=> trans-Hex-2-enoyl-CoA + H2O (R04749, EC 4.2.1.17). Catalysed by 3-hydroxyacyl-CoA dehydrogenase / enoyl-CoA hydratase / 3-hydroxybutyryl-CoA epimerase / enoyl-CoA isomerase: fadB.
Step 23: (S)-Hydroxyhexanoyl-CoA <=> 3-Oxohexanoyl-CoA. (S)-Hydroxyhexanoyl-CoA + NAD+ <=> 3-Oxohexanoyl-CoA + NADH + H+ (R04748, EC 1.1.1.35). Catalysed by 3-hydroxyacyl-CoA dehydrogenase / enoyl-CoA hydratase / 3-hydroxybutyryl-CoA epimerase / enoyl-CoA isomerase: fadB.
Step 24: 3-Oxohexanoyl-CoA <=> Butanoyl-CoA + Acetyl-CoA. Acetyl-CoA + Butanoyl-CoA <=> CoA + 3-Oxohexanoyl-CoA (R01177, EC 2.3.1.16, 2.3.1.9). Catalysed by acetyl-CoA C-acetyltransferase: AKN87_05525, AKN87_05870, AKN87_10570; acetyl-CoA acyltransferase: fadA.
Step 25: Butanoyl-CoA <=> Crotonoyl-CoA. Reaction R01175. No gene is listed for this step.

This pathway is Metabolic pathways - Thiopseudomonas alkaliphila.
KEGG pathway pbb01100
